Drug metabolism - other enzymes in an organism or community that the file does not name
Subsystem of Lactobacillus_SEED_model (SizheQiu/LbPtEPS), a genome-scale metabolic model of an organism or community that the file does not name. It holds 3 reactions and 3 genes.
The model file names no subsystems; reactions are grouped by the subsystem or pathway that their identifiers have in BiGG, VMH, KEGG or MetaCyc, so a group may be only a fragment of its pathway.

reaction | equation | compartment | EC | gene rule | PMID
5,6-dihydro-5-fluorouracil amidohydrolase | H2O + 5-Fluorodihydrouracil ⇌ H+ + 2-Fluoro-3-ureidopropionic acid | cytosol_0 | 3.5.2.2 | 1_1997 | -
5 fluorouridine monophosphate diphosphate phospho alpha D ribosyl transferase | PRPP + 5-FU ⇌ PPi + 5-Fluorouridine monophosphate | cytosol_0 | 2.4.2.10 | 1_2282 | -
5'-deoxy-5-fluorocytidine aminohydrolase | H2O + H+ + 5'-Deoxy-5-fluorocytidine ⇌ NH3 + Doxifluridine | cytosol_0 | 3.5.4.5 | 1_1368 | -

Genes: 1_1997, 1_2282, 1_1368